Chlorocyclohexane and chlorobenzene degradation in Paenibacillus mucilaginosus (strain KNP414)
Subsystem of Path2Models BMID000000141518, a genome-scale metabolic model of Paenibacillus mucilaginosus (strain KNP414). It holds 13 reactions and 11 genes.
The model assigns no subsystems; reactions are grouped by the KEGG pathway of their KEGG reaction, so a group may be only a fragment of its pathway. Arrows are two-way because the pipeline did not curate directions.

1. 4-carboxymethylenebut-2-en-4-olide lactonohydrolase, EC 3.1.1.45
   H2O + trans-dienelactone <-> H(+) + maleylacetate  (intracellular)
   Genes: KNP414_06070 or MetaCyc_GJD1_6070_MONOMER
   KEGG R06838

2. 4-Carboxymethylenebut-2-en-4-olide lactonohydrolase, EC 3.1.1.45
   H2O + 4-carboxylatomethylenebut-2-en-4-olide <-> H(+) + maleylacetate  (intracellular)
   Genes: KNP414_06070 or MetaCyc_GJD1_6070_MONOMER
   KEGG R03893

3. 1,3,4,6-tetrachloro-1,4-cyclohexadiene chlorohydrolase, EC 3.8.1.5
   H2O + (3R,6R)-1,3,4,6-tetrachlorocyclohexa-1,4-diene <-> H(+) + 2,4,5-trichlorocyclohexa-2,5-dien-1-ol + Cl(-)  (intracellular)
   Genes: KNP414_04865
   KEGG R05369

4. R05370, EC 3.8.1.5
   H2O + 2,4,5-trichlorocyclohexa-2,5-dien-1-ol <-> H(+) + Cl(-) + 2,5-dichloro-2,5-cyclohexadiene-1,4-diol  (intracellular)
   Genes: KNP414_04865
   KEGG R05370

5. beta-hexachlorocyclohexane halidohydrolase, EC 3.8.1.5
   H2O + beta-hexachlorocyclohexane <-> H(+) + Cl(-) + beta-2,3,4,5,6-Pentachlorocyclohexanol  (intracellular)
   Genes: KNP414_04865
   KEGG R07669

6. beta-2,3,4,5,6-Pentachlorocyclohexanol halidohydrolase, EC 3.8.1.5
   H2O + beta-2,3,4,5,6-Pentachlorocyclohexanol <-> H(+) + Cl(-) + beta-2,3,5,6-Tetrachloro-1,4-cyclohexanediol  (intracellular)
   Genes: KNP414_04865
   KEGG R07670

7. R05390, EC 5.5.1.1
   H(+) + 3-chloro-cis,cis-muconate(2-) <-> CO(2) + Cl(-) + protoanemonin  (intracellular)
   Genes: KNP414_06295
   KEGG R05390

8. Protoanemonin lactonohydrolase, EC 3.1.1.45
   H2O + protoanemonin <-> H(+) + cis-Acetylacrylate  (intracellular)
   Genes: KNP414_06070
   KEGG R05510

9. Chloroacetic acid halidohydrolase, EC 3.8.1.10, 3.8.1.2, 3.8.1.3, 3.8.1.9
   H(+) + glycolate + Cl(-) <-> chloroacetate + H2O  (intracellular)
   Genes: MetaCyc_GJD1_1251_MONOMER or MetaCyc_GJD1_1299_MONOMER or MetaCyc_GJD1_1890_MONOMER or MetaCyc_GJD1_2654_MONOMER or MetaCyc_GJD1_7361_MONOMER or MetaCyc_GJD1_7722_MONOMER
   KEGG R05287

10. 4-carboxymethylenebut-2-en-4-olide lactonohydrolase, EC 3.1.1.45
   H2O + 2,5-dichloro-trans-dienelactone <-> H(+) + 2,5-dichloro-4-oxohex-2-enedioate(2-)  (intracellular)
   Genes: KNP414_06070
   KEGG R06835

11. benzene,NADH:oxygene 1,2-oxidoreductase, EC 1.14.12.3
   H(+) + NADH(2-) + benzene + dioxygen <-> cis-1,2-dihydrobenzene-1,2-diol + NAD(+)  (intracellular)
   Genes: KNP414_04439
   KEGG R03543

12. R05511, EC 3.1.1.45
   H2O + cis-2-chloro-4-carboxylatomethylenebut-2-en-1,4-olide <-> H(+) + 2-chloromaleylacetate  (intracellular)
   Genes: KNP414_06070
   KEGG R05511

13. 2,3,5-trichlorodienelactone lactonohydrolase, EC 3.1.1.45
   H2O + 2,3,5-Trichlorodienelactone <-> H(+) + 2,3,5-trichloromaleylacetic acid  (intracellular)
   Genes: KNP414_06070
   KEGG R09136